Cardiolipin Biosynthesis CL(18:4(6Z,9Z,12Z,15Z)/18:4(6Z,9Z,12Z,15Z)/22:5(7Z,10Z,13Z,16Z,19Z)/16:0) (SMP0660775)

Organism: Rattus norvegicus
Category: Metabolite Pathway / Metabolic

Summary:
Cardiolipin (CL) is an important component of the inner mitochondrial membrane where it constitutes about 20% of the total lipid composition. It is essential for the optimal function of numerous enzymes that are involved in mitochondrial energy metabolism (Wikipedia). Cardiolipin biosynthesis occurs mainly in the mitochondria, but there also exists an alternative synthesis route for CDP-diacylglycerol that takes place in the endoplasmic reticulum. This second route may supplement this pathway. All membrane-localized enzymes are coloured dark green in the image. First, dihydroxyacetone phosphate (or glycerone phosphate) from glycolysis is used by the cytosolic enzyme glycerol-3-phosphate dehydrogenase [NAD(+)] to synthesize sn-glycerol 3-phosphate. Second, the mitochondrial outer membrane enzyme glycerol-3-phosphate acyltransferase esterifies an acyl-group to the sn-1 position of sn-glycerol 3-phosphate to form 1-acyl-sn-glycerol 3-phosphate (lysophosphatidic acid or LPA). Third, the enzyme 1-acyl-sn-glycerol-3-phosphate acyltransferase converts LPA into phosphatidic acid (PA or 1,2-diacyl-sn-glycerol 3-phosphate) by esterifying an acyl-group to the sn-2 position of the glycerol backbone. PA is then transferred to the inner mitochondrial membrane to continue cardiolipin synthesis. Fourth, magnesium-dependent phosphatidate cytidylyltransferase catalyzes the conversion of PA into CDP-diacylglycerol. Fifth, CDP-diacylglycerol--glycerol-3-phosphate 3-phosphatidyltransferase synthesizes phosphatidylglycerophosphate (PGP). Sixth, phosphatidylglycerophosphatase and protein-tyrosine phosphatase dephosphorylates PGP to form phosphatidylglycerol (PG). Last, cardiolipin synthase catalyzes the synthesis of cardiolipin by transferring a phosphatidyl group from a second CDP-diacylglycerol to PG. It requires a divalent metal cation cofactor.

References:
PMID 15057822, PMID 22673903, PMID 15489334, PMID 15632090